Transport reactions in Homo sapiens (part 19 of 21)
Subsystem of blankName (saracardoso/Metabolic_Models), a genome-scale metabolic model of Homo sapiens. It holds 4034 reactions and 586 genes.

3594. MAR08475
   deoxycytidine [cytosol] <=> deoxycytidine [mitochondria]
   Genes: SLC29A1 or SLC29A2
   Evidence: PMID 12838422, 12006583, 14747464, 16595656, 17187757, 17279066, 7479738

3595. MAR08476
   deoxycytidine [cytosol] <=> deoxycytidine [nucleus]
   Genes: SLC29A1 or SLC29A2
   Evidence: PMID 12838422, 12006583, 14747464, 16595656, 17187757, 17279066, 7479738

3596. MAR05041
   deoxyguanosine [extracellular] + Na+ [extracellular] => deoxyguanosine [cytosol] + Na+ [cytosol]
   Genes: SLC28A2
   Evidence: PMID 12856181, 10772724 Closed in the default model.

3597. MAR06366
   deoxyguanosine [cytosol] => deoxyguanosine [extracellular]
   Genes: SLC29A1 or SLC29A2
   Evidence: PMID 12838422, 12006583, 14747464, 16595656, 17187757, 17279066, 7479738 Closed in the default model.

3598. MAR06359
   deoxyguanosine [extracellular] + 2 Na+ [extracellular] => deoxyguanosine [cytosol] + 2 Na+ [cytosol]
   Genes: SLC28A3
   Evidence: PMID 12856181 Closed in the default model.

3599. MAR04997
   deoxyguanosine [cytosol] => deoxyguanosine [mitochondria]
   Genes: SLC29A1 or SLC29A2
   Evidence: PMID 12006583, 16595656, 17187757, 3566277

3600. MAR05444
   ATP [cytosol] + H2O [cytosol] + S-glutathionyl-2-4-dinitrobenzene [cytosol] => ADP [cytosol] + H+ [cytosol] + Pi [cytosol] + S-glutathionyl-2-4-dinitrobenzene [extracellular]
   Genes: ABCC5 Closed in the default model.

3601. MAR05445
   ATP [cytosol] + H2O [cytosol] + S-glutathionyl-ethacrynic acid [cytosol] => ADP [cytosol] + H+ [cytosol] + Pi [cytosol] + S-glutathionyl-ethacrynic acid [extracellular]
   Genes: ABCC5 Closed in the default model.

3602. MAR05987
   Fe2+ [extracellular] + H+ [extracellular] => Fe2+ [cytosol] + H+ [cytosol]
   Genes: SLC11A1 or SLC11A2 or SLC40A1
   Evidence: PMID 14530970

3603. MAR09197
   Fe2+ [cytosol] => Fe2+ [extracellular]
   Genes: SLC40A1

3604. MAR05420
   Fe2+ [cytosol] => Fe2+ [mitochondria]
   Genes: SLC25A37 or SLC25A28 Closed in the default model.

3605. Transport of Iron (Fe2+), Mitochondrial (MAR01046)
   Fe2+ [cytosol] + H+ [inner mitochondria] => Fe2+ [mitochondria] + H+ [mitochondria]
   Evidence: PMID 10383398, 12755454

3606. MAR05989
   H+ [extracellular] + zinc [extracellular] => H+ [cytosol] + zinc [cytosol]
   Genes: SLC7A6 or SLC39A14 or SLC11A2 or SLC39A8 or SLC39A5 or SLC39A6 or SLC39A3 or SLC39A1 or SLC39A4 or SLC39A2 or SLC39A10
   Evidence: PMID 14530970 Closed in the default model.

3607. MAR06370
   zinc [cytosol] => zinc [extracellular]
   Genes: SLC30A1
   Evidence: PMID 12748859 Closed in the default model.

3608. MAR06059
   H+ [extracellular] + thiamin [extracellular] => H+ [cytosol] + thiamin [cytosol]
   Genes: SLC19A2 or SLC19A3
   Evidence: PMID 14770311 Closed in the default model.

3609. Transport of Thiamine (MAR07592)
   ATP [cytosol] + H2O [cytosol] + thiamin [cytosol] => ADP [cytosol] + H+ [cytosol] + Pi [cytosol] + thiamin [extracellular]
   Evidence: PMID 10964259, 8254515 Closed in the default model.

3610. Thiamine Transprot (Passive - Red Blood Cell) (MAR11320)
   thiamin [extracellular] <=> thiamin [cytosol]
   Evidence: PMID 21749716

3611. Thiamine Transport in via Proton Antiport (MAR11433)
   H+ [cytosol] + thiamin [extracellular] => H+ [extracellular] + thiamin [cytosol]
   Genes: SLC19A2 or SLC19A3 Closed in the default model.

3612. MAR06109
   bilirubin [extracellular] + HCO3- [cytosol] + S-glutathionyl-2-4-dinitrobenzene [cytosol] => bilirubin [cytosol] + HCO3- [extracellular] + S-glutathionyl-2-4-dinitrobenzene [extracellular]
   Genes: SLCO1A2 and SLCO1B3
   Evidence: PMID 14579113, 11076396 Closed in the default model.

3613. MAR06110
   bilirubin [extracellular] + HCO3- [cytosol] + S-glutathionyl-ethacrynic acid [cytosol] => bilirubin [cytosol] + HCO3- [extracellular] + S-glutathionyl-ethacrynic acid [extracellular]
   Genes: SLCO1A2 and SLCO1B3
   Evidence: PMID 14579113, 11076396 Closed in the default model.

3614. MAR06185
   HCO3- [cytosol] + prostaglandin D2 [extracellular] + S-glutathionyl-2-4-dinitrobenzene [cytosol] => HCO3- [extracellular] + prostaglandin D2 [cytosol] + S-glutathionyl-2-4-dinitrobenzene [extracellular]
   Genes: SLCO1B1
   Evidence: PMID 14579113, 11076396 Closed in the default model.

3615. MAR06186
   HCO3- [cytosol] + prostaglandin D2 [extracellular] + S-glutathionyl-ethacrynic acid [cytosol] => HCO3- [extracellular] + prostaglandin D2 [cytosol] + S-glutathionyl-ethacrynic acid [extracellular]
   Genes: SLCO1B1
   Evidence: PMID 14579113, 11076396 Closed in the default model.

3616. MAR06200
   HCO3- [cytosol] + prostaglandin F2alpha [extracellular] + S-glutathionyl-2-4-dinitrobenzene [cytosol] => HCO3- [extracellular] + prostaglandin F2alpha [cytosol] + S-glutathionyl-2-4-dinitrobenzene [extracellular]
   Genes: SLCO1B1
   Evidence: PMID 14579113, 11076396 Closed in the default model.

3617. MAR06354
   deoxyinosine [extracellular] + Na+ [extracellular] => deoxyinosine [cytosol] + Na+ [cytosol]
   Genes: SLC28A2 or SLC28A3
   Evidence: PMID 12856181, 10772724 Closed in the default model.

3618. MAR06369
   deoxyinosine [cytosol] => deoxyinosine [extracellular]
   Genes: SLC29A1 or SLC29A2
   Evidence: PMID 12838422, 12006583, 14747464, 16595656, 17187757, 17279066, 7479738 Closed in the default model.

3619. MAR06365
   deoxyinosine [extracellular] + 2 Na+ [extracellular] => deoxyinosine [cytosol] + 2 Na+ [cytosol]
   Genes: SLC28A3
   Evidence: PMID 12856181 Closed in the default model.

3620. MAR06991
   nitrite [cytosol] => nitrite [extracellular] Closed in the default model.

3621. Nitrite Dioxide Transport, Assumed Diffusion (MAR12088)
   H+ [extracellular] + nitrite [extracellular] <=> H+ [cytosol] + nitrite [cytosol]

3622. MAR07629, EC 3.6.3.8
   ATP [cytosol] + 2 Ca2+ [cytosol] + H2O [cytosol] => ADP [cytosol] + 2 Ca2+ [extracellular] + H+ [cytosol] + Pi [cytosol]
   Genes: ATP2C1 or ATP2B4 or ATP2C2 or ATP2B3 or ATP2B1 or ATP2A3 or ATP2B2 or ATP2A2 or ATP2A1 Closed in the default model.

3623. Na+/Ca2+-NH4+ Antiport (MAR01529)
   Ca2+ [extracellular] + 4 Na+ [cytosol] + NH4+ [extracellular] => Ca2+ [cytosol] + 4 Na+ [extracellular] + NH4+ [cytosol]
   Genes: SLC24A1 or SLC24A2
   Evidence: PMID 10484410, 10662833, 11294880, 12379639, 14770312, 9478004 Closed in the default model.

3624. MAR07630
   Ca2+ [cytosol] + 3 Na+ [extracellular] => Ca2+ [extracellular] + 3 Na+ [cytosol]
   Genes: SLC8A3 or SLC8A2 or SLC8A1 Closed in the default model.

3625. Calcium (Ca+2) Transport via Diffusion (Extracellular to Cytosol) (MAR11311)
   Ca2+ [extracellular] <=> Ca2+ [cytosol]
   Evidence: PMID 21749716

3626. MAR07631
   Ca2+ [cytosol] + K+ [cytosol] + 4 Na+ [extracellular] => Ca2+ [extracellular] + K+ [extracellular] + 4 Na+ [cytosol]
   Genes: SLC24A1 or SLC24A4 or SLC24A2 or SLC24A3 or SLC24A5 Closed in the default model.

3627. MAR07632
   Ca2+ [cytosol] + 4 Na+ [extracellular] + NH3 [cytosol] => Ca2+ [extracellular] + 4 Na+ [cytosol] + NH3 [extracellular]
   Genes: SLC24A1 or SLC24A2 Closed in the default model.

3628. Ca ATPase (MAR00119), EC 3.6.3.6
   ATP [cytosol] + Ca2+ [cytosol] + H2O [cytosol] => ADP [cytosol] + Ca2+ [extracellular] + H+ [extracellular] + Pi [cytosol]
   Genes: ATP2B4 or ATP2B3 or ATP2B1 or ATP2B2
   Evidence: PMID 7876199, 8396145

3629. Transport of Homocarnosine (MAR10371)
   Ca2+ [cytosol] + H+ [extracellular] + homocarnosine [cytosol] => Ca2+ [extracellular] + H+ [cytosol] + homocarnosine [extracellular]
   Evidence: PMID 24514908 Closed in the default model.

3630. MAR07639
   D-aspartate [extracellular] + H+ [extracellular] + K+ [cytosol] + 3 Na+ [extracellular] => D-aspartate [cytosol] + H+ [cytosol] + K+ [extracellular] + 3 Na+ [cytosol]
   Genes: SLC1A3 or SLC1A6 or SLC1A1 or SLC1A2 or SLC1A7 Closed in the default model.

3631. MAR07640
   D-aspartate [cytosol] <=> D-aspartate [peroxisome]

3632. D-Aspartate Transport, Extracellular (MAR07809)
   D-aspartate [cytosol] <=> D-aspartate [extracellular]

3633. MAR07650
   ATP [cytosol] + estradiol-17beta 3-glucuronide [cytosol] + H2O [cytosol] => ADP [cytosol] + estradiol-17beta 3-glucuronide [extracellular] + H+ [cytosol] + Pi [cytosol]
   Genes: ABCC4

3634. MAR07651
   estradiol-17beta 3-glucuronide [extracellular] + HCO3- [cytosol] => estradiol-17beta 3-glucuronide [cytosol] + HCO3- [extracellular]
   Genes: SLCO1A2 or SLCO4A1 or SLCO1B3 or SLCO1B1 or SLCO1C1

3635. MAR07649
   estradiol-17beta 3-glucuronide [cytosol] <=> estradiol-17beta 3-glucuronide [endoplasmic reticulum]
   Genes: SLCO1A2 or SLCO4A1 or SLCO1B3 or SLCO1B1 or SLCO1C1

3636. 17Beta-Estradiol 3-Glucosiduronic Acid Transport by ABCa8 (MAR09879)
   ATP [cytosol] + estradiol-17beta 3-glucuronide [extracellular] + H2O [cytosol] => ADP [cytosol] + estradiol-17beta 3-glucuronide [cytosol] + H+ [cytosol] + Pi [cytosol]
   Genes: ABCA8 Closed in the default model.

3637. MAR07666
   biotin [extracellular] + H+ [extracellular] => biotin [cytosol] + H+ [cytosol]
   Genes: SLC16A1 Closed in the default model.

3638. MAR07665
   biotin [cytosol] <=> biotin [nucleus]

3639. Release of Biotin Across the Basolatral Membrane (MAR06870)
   biotin [cytosol] => biotin [extracellular]
   Evidence: PMID 1953660, 21749321 Closed in the default model.

3640. MAR07667
   ATP [cytosol] + biotin [extracellular] + H2O [cytosol] + 2 Na+ [extracellular] => ADP [cytosol] + biotin [cytosol] + H+ [cytosol] + 2 Na+ [cytosol] + Pi [cytosol]
   Genes: SLC5A6 Closed in the default model.

3641. MAR09609
   biotin [extracellular] + 2 Na+ [extracellular] => biotin [cytosol] + 2 Na+ [cytosol]
   Genes: SLC5A6 Closed in the default model.

3642. Biotin Transport via Sodium Symport (MAR00094)
   ATP [cytosol] + biotin [extracellular] + H2O [cytosol] + Na+ [extracellular] => ADP [cytosol] + biotin [cytosol] + H+ [cytosol] + Na+ [cytosol] + Pi [cytosol]
   Genes: SLC5A6
   Evidence: PMID 10329687, 10334869, 12646417, 15561972, 9516450 Closed in the default model.

3643. Biotin Uptake (Antiport) (MAR00095)
   biotin [extracellular] + H+ [cytosol] => biotin [cytosol] + H+ [extracellular]
   Genes: SLC19A3
   Evidence: PMID 14770311, 15623830

3644. MAR08015
   vitamin D3 [cytosol] => vitamin D3 [extracellular]

3645. MAR08076
   2 HCO3- [cytosol] + Na+ [cytosol] => 2 HCO3- [extracellular] + Na+ [extracellular]
   Genes: SLC4A7 or SLC4A4 or SLC4A9 or SLC4A5 Closed in the default model.

3646. MAR08077
   3 HCO3- [cytosol] + Na+ [cytosol] => 3 HCO3- [extracellular] + Na+ [extracellular]
   Genes: SLC4A7 or SLC4A4 or SLC4A9 or SLC4A5 Closed in the default model.

3647. MAR08364
   acetone [extracellular] + H+ [extracellular] => acetone [cytosol] + H+ [cytosol]
   Genes: SLC16A7 or SLC16A3 or SLC16A1 Closed in the default model.

3648. MAR08365
   acetone [cytosol] + H+ [inner mitochondria] => acetone [mitochondria] + H+ [mitochondria]
   Genes: SLC16A1 Closed in the default model.

3649. Free Diffusion (MAR02222)
   acetone [mitochondria] => acetone [extracellular]
   Evidence: PMID 4358819

3650. MAR08635
   bilirubin [extracellular] + HCO3- [cytosol] => bilirubin [cytosol] + HCO3- [extracellular]
   Genes: SLCO1B1 Closed in the default model.

3651. MAR08922
   2 ATP [cytosol] + 2 H2O [cytosol] + 3 L-metanephrine [cytosol] => 2 ADP [cytosol] + 2 H+ [cytosol] + 3 L-metanephrine [extracellular] + 2 Pi [cytosol]

3652. Transport of Metanephrine (MAR10480)
   L-metanephrine [extracellular] => L-metanephrine [cytosol]
   Evidence: PMID 24870542 Closed in the default model.

3653. Metanephrine Secretion via Secretory Vesicle (ATP Driven) (MAR01518), EC 1.1.1.37
   ATP [cytosol] + H2O [cytosol] + L-metanephrine [cytosol] => ADP [cytosol] + H+ [cytosol] + L-metanephrine [extracellular] + Pi [cytosol] Closed in the default model.

3654. MAR08923
   ATP [cytosol] + H2O [cytosol] + phylloquinone [extracellular] => ADP [cytosol] + H+ [cytosol] + phylloquinone [cytosol] + Pi [cytosol] Closed in the default model.

3655. Transport of Vitamin K into Lymph (MAR07659)
   phylloquinone [cytosol] => phylloquinone [extracellular]
   Evidence: PMID 18841274 Closed in the default model.

3656. MAR08929
   D-proline [extracellular] + H+ [extracellular] => D-proline [cytosol] + H+ [cytosol]
   Genes: SLC36A1 Closed in the default model.

3657. D-Proline Transport, Extracellular (MAR08988)
   D-proline [cytosol] => D-proline [extracellular] Closed in the default model.

3658. MAR08932
   HCO3- [cytosol] + prostaglandin D2 [extracellular] => HCO3- [extracellular] + prostaglandin D2 [cytosol]
   Genes: SLCO2A1 Closed in the default model.

3659. MAR09178
   etiocholanolone [cytosol] <=> etiocholanolone [extracellular]

3660. MAR09180
   D-ornithine [cytosol] <=> D-ornithine [extracellular]

3661. MAR09195
   creatinine [cytosol] <=> creatinine [extracellular]
   Genes: SLC22A2

3662. MAR09619
   creatinine [extracellular] + H+ [extracellular] => creatinine [cytosol] + H+ [cytosol]
   Genes: SLC47A1 or SLC47A2 Closed in the default model.

3663. MAR09649
   coproporphyrin I [cytosol] <=> coproporphyrin I [extracellular]

3664. Transport by OATP1B Carriers into Extracellular Space (MAR11797)
   coproporphyrin I [extracellular] + HCO3- [cytosol] => coproporphyrin I [cytosol] + HCO3- [extracellular]
   Genes: SLCO1B3 or SLCO1B1
   Evidence: PMID 26383540 Closed in the default model.

3665. Transport by Atb Binding Cassette Transporter ABCc2 into Extracellular Space (MAR11776), EC 3.6.3.44
   ATP [cytosol] + coproporphyrin I [cytosol] + H2O [cytosol] => ADP [cytosol] + coproporphyrin I [extracellular] + H+ [cytosol] + Pi [cytosol]
   Genes: ABCC2
   Evidence: PMID 19656454 Closed in the default model.

3666. MAR09650
   coproporphyrin III [cytosol] <=> coproporphyrin III [extracellular]

3667. Transport by OATP1B Carriers into Extracellular Space (MAR11798), EC 3.6.3.44
   coproporphyrin III [extracellular] + HCO3- [cytosol] => coproporphyrin III [cytosol] + HCO3- [extracellular]
   Genes: SLCO1B3 or SLCO1B1 or SLCO2B1
   Evidence: PMID 26383540 Closed in the default model.

3668. Transport by Atb Binding Cassette Transporter ABCc2 into Extracellular Space (MAR11799)
   ATP [cytosol] + coproporphyrin III [cytosol] + H2O [cytosol] => ADP [cytosol] + coproporphyrin III [extracellular] + H+ [cytosol] + Pi [cytosol]
   Genes: ABCC2 or ABCB6
   Evidence: PMID 19656454, 25573285 Closed in the default model.

3669. MAR02116
   vitamin D3 [cytosol] + H+ [inner mitochondria] => H+ [mitochondria] + vitamin D3 [mitochondria]
   Genes: FOSL1

3670. Vitamin D3 Transport from Mitochondria (MAR01822)
   vitamin D3 [mitochondria] => vitamin D3 [cytosol]

3671. Vitamin D3 Transport in Mitochondria (MAR01823)
   vitamin D3 [cytosol] => vitamin D3 [mitochondria] Closed in the default model.

3672. MAR02127
   calcitriol [cytosol] => calcitriol [mitochondria] Closed in the default model.

3673. MAR02141, EC 1.14.13.126
   calcitriol + H+ + NADPH + O2 => calcitetrol + H2O + NADP+  (mitochondria)
   Genes: CYP24A1 Closed in the default model.

3674. MAR04743
   5-aminolevulinate [cytosol] => 5-aminolevulinate [mitochondria] Closed in the default model.

3675. MAR06332
   ATP [mitochondria] + dADP [cytosol] => ATP [cytosol] + dADP [mitochondria]
   Genes: SLC25A19
   Evidence: PMID 14598172 Closed in the default model.

3676. MAR07804
   dADP [mitochondria] + dCDP [cytosol] => dADP [cytosol] + dCDP [mitochondria]
   Genes: SLC25A19 Closed in the default model.

3677. MAR06335
   ADP [mitochondria] + dADP [cytosol] => ADP [cytosol] + dADP [mitochondria]
   Genes: SLC25A19
   Evidence: PMID 14598172 Closed in the default model.

3678. MAR07806
   dADP [mitochondria] + dGDP [cytosol] => dADP [cytosol] + dGDP [mitochondria]
   Genes: SLC25A19 Closed in the default model.

3679. MAR07812
   dADP [cytosol] + dUDP [mitochondria] <=> dADP [mitochondria] + dUDP [cytosol]
   Genes: SLC25A19

3680. MAR07820
   dADP [cytosol] + dTDP [mitochondria] <=> dADP [mitochondria] + dTDP [cytosol]
   Genes: SLC25A19

3681. MAR07831
   dADP [mitochondria] + dUTP [cytosol] => dADP [cytosol] + dUTP [mitochondria]
   Genes: SLC25A19 Closed in the default model.

3682. MAR07838
   dADP [mitochondria] + dTTP [cytosol] => dADP [cytosol] + dTTP [mitochondria]
   Genes: SLC25A19 Closed in the default model.

3683. MAR07844
   dADP [mitochondria] + dCTP [cytosol] => dADP [cytosol] + dCTP [mitochondria]
   Genes: SLC25A19 Closed in the default model.

3684. MAR07847
   dADP [mitochondria] + dGTP [cytosol] => dADP [cytosol] + dGTP [mitochondria]
   Genes: SLC25A19 Closed in the default model.

3685. MAR07854
   dADP [mitochondria] + dATP [cytosol] => dADP [cytosol] + dATP [mitochondria]
   Genes: SLC25A19 Closed in the default model.

3686. MAR07808
   dTDP [cytosol] + dUDP [mitochondria] => dTDP [mitochondria] + dUDP [cytosol]
   Genes: SLC25A19 Closed in the default model.

3687. MAR07818
   dGDP [cytosol] + dTDP [mitochondria] => dGDP [mitochondria] + dTDP [cytosol]
   Genes: SLC25A19 Closed in the default model.

3688. MAR07829
   dGDP [mitochondria] + dUTP [cytosol] => dGDP [cytosol] + dUTP [mitochondria]
   Genes: SLC25A19 Closed in the default model.

3689. MAR06333
   ATP [mitochondria] + dGDP [cytosol] => ATP [cytosol] + dGDP [mitochondria]
   Genes: SLC25A19
   Evidence: PMID 14598172 Closed in the default model.

3690. MAR07837
   dGDP [mitochondria] + dTTP [cytosol] => dGDP [cytosol] + dTTP [mitochondria]
   Genes: SLC25A19 Closed in the default model.

3691. MAR06336
   ADP [mitochondria] + dGDP [cytosol] => ADP [cytosol] + dGDP [mitochondria]
   Genes: SLC25A19
   Evidence: PMID 14598172 Closed in the default model.

3692. MAR07843
   dCTP [cytosol] + dGDP [mitochondria] => dCTP [mitochondria] + dGDP [cytosol]
   Genes: SLC25A19 Closed in the default model.

3693. MAR07810
   dGDP [cytosol] + dUDP [mitochondria] => dGDP [mitochondria] + dUDP [cytosol]
   Genes: SLC25A19 Closed in the default model.

3694. MAR07851
   dGDP [mitochondria] + dGTP [cytosol] => dGDP [cytosol] + dGTP [mitochondria]
   Genes: SLC25A19 Closed in the default model.

3695. MAR07824
   dCDP [mitochondria] + dGDP [cytosol] => dCDP [cytosol] + dGDP [mitochondria]
   Genes: SLC25A19 Closed in the default model.

3696. MAR07814
   dCDP [cytosol] + dUDP [mitochondria] => dCDP [mitochondria] + dUDP [cytosol]
   Genes: SLC25A19 Closed in the default model.

3697. MAR07830
   dATP [cytosol] + dCDP [mitochondria] => dATP [mitochondria] + dCDP [cytosol]
   Genes: SLC25A19 Closed in the default model.

3698. MAR07822
   dCDP [cytosol] + dTDP [mitochondria] => dCDP [mitochondria] + dTDP [cytosol]
   Genes: SLC25A19 Closed in the default model.

3699. MAR07832
   dCDP [mitochondria] + dUTP [cytosol] => dCDP [cytosol] + dUTP [mitochondria]
   Genes: SLC25A19 Closed in the default model.

3700. MAR07825
   ADP [mitochondria] + dCDP [cytosol] => ADP [cytosol] + dCDP [mitochondria]
   Genes: SLC25A19 Closed in the default model.

3701. MAR07840
   dCDP [mitochondria] + dTTP [cytosol] => dCDP [cytosol] + dTTP [mitochondria]
   Genes: SLC25A19 Closed in the default model.

3702. MAR07826
   ATP [mitochondria] + dCDP [cytosol] => ATP [cytosol] + dCDP [mitochondria]
   Genes: SLC25A19 Closed in the default model.

3703. MAR07841
   dCDP [mitochondria] + dCTP [cytosol] => dCDP [cytosol] + dCTP [mitochondria]
   Genes: SLC25A19 Closed in the default model.

3704. MAR07852
   dCDP [mitochondria] + dGTP [cytosol] => dCDP [cytosol] + dGTP [mitochondria]
   Genes: SLC25A19 Closed in the default model.

3705. MAR07815
   ATP [mitochondria] + dTDP [cytosol] => ATP [cytosol] + dTDP [mitochondria]
   Genes: SLC25A19 Closed in the default model.

3706. MAR07827
   dTDP [mitochondria] + dUTP [cytosol] => dTDP [cytosol] + dUTP [mitochondria]
   Genes: SLC25A19 Closed in the default model.

3707. MAR07816
   ADP [mitochondria] + dTDP [cytosol] => ADP [cytosol] + dTDP [mitochondria]
   Genes: SLC25A19 Closed in the default model.

3708. MAR07836
   dTDP [mitochondria] + dTTP [cytosol] => dTDP [cytosol] + dTTP [mitochondria]
   Genes: SLC25A19 Closed in the default model.

3709. MAR07856
   dTDP [cytosol] => dTDP [nucleus] Closed in the default model.

3710. MAR07848
   dATP [cytosol] + dTDP [mitochondria] => dATP [mitochondria] + dTDP [cytosol]
   Genes: SLC25A19 Closed in the default model.

3711. MAR07850
   dGTP [cytosol] + dTDP [mitochondria] => dGTP [mitochondria] + dTDP [cytosol]
   Genes: SLC25A19 Closed in the default model.

3712. MAR06334
   ATP [mitochondria] + dUDP [cytosol] => ATP [cytosol] + dUDP [mitochondria]
   Genes: SLC25A19
   Evidence: PMID 14598172 Closed in the default model.

3713. MAR07828
   dUDP [mitochondria] + dUTP [cytosol] => dUDP [cytosol] + dUTP [mitochondria]
   Genes: SLC25A19

3714. MAR06337
   ADP [mitochondria] + dUDP [cytosol] => ADP [cytosol] + dUDP [mitochondria]
   Genes: SLC25A19
   Evidence: PMID 14598172 Closed in the default model.

3715. MAR07835
   dTTP [cytosol] + dUDP [mitochondria] => dTTP [mitochondria] + dUDP [cytosol]
   Genes: SLC25A19 Closed in the default model.

3716. MAR07858
   dUDP [cytosol] => dUDP [nucleus] Closed in the default model.

3717. MAR07839
   dATP [cytosol] + dUDP [mitochondria] => dATP [mitochondria] + dUDP [cytosol]
   Genes: SLC25A19 Closed in the default model.

3718. MAR07842
   dCTP [cytosol] + dUDP [mitochondria] => dCTP [mitochondria] + dUDP [cytosol]
   Genes: SLC25A19 Closed in the default model.

3719. MAR07849
   dGTP [cytosol] + dUDP [mitochondria] => dGTP [mitochondria] + dUDP [cytosol]
   Genes: SLC25A19 Closed in the default model.

3720. MAR07853
   dATP [cytosol] + dGDP [mitochondria] => dATP [mitochondria] + dGDP [cytosol]
   Genes: SLC25A19 Closed in the default model.

3721. MAR09179
   D-ornithine [cytosol] => D-ornithine [peroxisome] Closed in the default model.

3722. Transport of Ornithine, Peroxisomal (MAR11843)
   D-ornithine [peroxisome] + H+ [cytosol] <=> D-ornithine [cytosol] + H+ [peroxisome]
   Evidence: PMID 12807890

3723. Transport of Ornithine, Extracellular Space (MAR11844)
   D-ornithine [cytosol] + H+ [extracellular] => D-ornithine [extracellular] + H+ [cytosol]
   Evidence: PMID 12807890 Closed in the default model.

3724. MAR05424
   N-acetylneuraminate [cytosol] <=> N-acetylneuraminate [nucleus]

3725. MAR08828
   PI pool [cytosol] <=> PI pool [nucleus]

3726. MAR08894
   GMP [cytosol] => GMP [nucleus] Closed in the default model.

3727. MAR07196
   H+ [cytosol] + N-acetylneuraminate [cytosol] <=> H+ [lysosome] + N-acetylneuraminate [lysosome]
   Genes: SLC17A5

3728. MAR07727
   GMP [cytosol] <=> GMP [lysosome]

3729. MAR07331
   GMP [cytosol] <=> GMP [Golgi apparatus]

3730. MAR07733
   GDP-L-fucose [cytosol] + GMP [Golgi apparatus] <=> GDP-L-fucose [Golgi apparatus] + GMP [cytosol]
   Genes: SLC35C1

3731. MAR00466
   PS-LD pool [cytosol] => PS-LD pool [endoplasmic reticulum] Closed in the default model.

3732. MAR00467
   PI pool [cytosol] => PI pool [endoplasmic reticulum] Closed in the default model.

3733. MAR01672
   7alpha-hydroxycholest-4-en-3-one [cytosol] <=> 7alpha-hydroxycholest-4-en-3-one [endoplasmic reticulum]
   Evidence: PMID 12543708

3734. Active Transport (MAR02297)
   7alpha-hydroxycholest-4-en-3-one [endoplasmic reticulum] + ATP [endoplasmic reticulum] + H2O [endoplasmic reticulum] => 7alpha-hydroxycholest-4-en-3-one [cytosol] + ADP [endoplasmic reticulum] + H+ [endoplasmic reticulum] + Pi [endoplasmic reticulum]
   Evidence: PMID 12543708 Closed in the default model.

3735. Transport of 7Alpha-Hydroxycholest-4-En-3-One, Active Transport (MAR11383)
   7alpha-hydroxycholest-4-en-3-one [cytosol] + ATP [cytosol] + H2O [cytosol] => ADP [cytosol] + H+ [cytosol] + Pi [cytosol] + 7alpha-hydroxycholest-4-en-3-one [extracellular]
   Genes: ABCB11 or ABCC3 or ABCC11
   Evidence: PMID 19498215 Closed in the default model.

3736. Transport of 7Alpha-Hydroxycholest-4-En-3-One, Sodium Symport (MAR11384)
   7alpha-hydroxycholest-4-en-3-one [cytosol] + Na+ [cytosol] <=> Na+ [extracellular] + 7alpha-hydroxycholest-4-en-3-one [extracellular]
   Genes: SLC10A1
   Evidence: PMID 19498215

3737. MAR05203
   apoB100 [cytosol] => apoB100 [endoplasmic reticulum]
   Evidence: PMID 12006608 Closed in the default model.

3738. MAR05211
   apoE [cytosol] => apoE [endoplasmic reticulum]
   Evidence: PMID 12006608 Closed in the default model.

3739. MAR09177
   etiocholanolone [cytosol] <=> etiocholanolone [endoplasmic reticulum]

3740. Transport of 3Alpha-Hydroxy-5Beta-Androstan-17-One, Endoplasmatic Reticulum (MAR11853)
   ATP [cytosol] + etiocholanolone [endoplasmic reticulum] + H2O [cytosol] => ADP [cytosol] + etiocholanolone [cytosol] + H+ [cytosol] + Pi [cytosol]
   Evidence: PMID 15290871 Closed in the default model.

3741. Transport of 3Alpha-Hydroxy-5Beta-Androstan-17-One, Extracellular (MAR11759)
   ATP [cytosol] + etiocholanolone [cytosol] + H2O [cytosol] => ADP [cytosol] + etiocholanolone [extracellular] + H+ [cytosol] + Pi [cytosol]
   Genes: ABCB1
   Evidence: PMID 15290871 Closed in the default model.

3742. Transport of Pristanoyl Coenzyme A, Peroxisomal (MAR01647)
   Pristanoyl Coenzyme A [peroxisome] <=> Pristanoyl Coenzyme A [cytosol]

3743. Transport of Pristanoylcoa from Cytosol to Peroxisomes. (MAR06775)
   ATP [cytosol] + H2O [cytosol] + Pristanoyl Coenzyme A [cytosol] => ADP [cytosol] + H+ [cytosol] + Pi [cytosol] + Pristanoyl Coenzyme A [peroxisome]
   Genes: ABCD3
   Evidence: PMID 11356164

3744. Phosphatidylserine Flippase (MAR01661)
   ATP [cytosol] + H2O [cytosol] + PS-LD pool [extracellular] => ADP [cytosol] + H+ [cytosol] + Pi [cytosol] + PS-LD pool [cytosol]
   Genes: ATP8A1 or ATP10A
   Evidence: PMID 10198212, 10856717, 11353404 Closed in the default model.

3745. Phosphatidylserine Flippase (MAR01664)
   ATP [cytosol] + H2O [cytosol] + PS-LD pool [cytosol] => ADP [cytosol] + H+ [cytosol] + Pi [cytosol] + PS-LD pool [mitochondria]
   Genes: ATP8A1 or ATP10A
   Evidence: PMID 10198212, 10856717, 11353404 Closed in the default model.

3746. Transport of Phosphatidylserine (MAR01669), EC 2.7.8.8
   PS-LD pool [extracellular] <=> PS-LD pool [cytosol]

3747. Phosphatidylserine Transport by ABCa1 (MAR09901)
   ATP [cytosol] + H2O [cytosol] + PS-LD pool [cytosol] => ADP [cytosol] + H+ [cytosol] + Pi [cytosol] + PS-LD pool [extracellular]
   Genes: ABCA1 Closed in the default model.

3748. Cholesterol Ester Transporter (MAR01827)
   cholesterol-ester pool [extracellular] => cholesterol-ester pool [cytosol]
   Evidence: PMID 12840657 Closed in the default model.

3749. Transport of Cholesterol Ester (MAR07742)
   cholesterol-ester pool [cytosol] => cholesterol-ester pool [extracellular]

3750. Free Diffusion (MAR02225)
   HCO3- [cytosol] <=> HCO3- [mitochondria]
   Evidence: PMID 911815

3751. Release of B12 by SIMPle Diffusion (MAR06873)
   cobamide-coenzyme [cytosol] => cobamide-coenzyme [extracellular] Closed in the default model.

3752. Transport of Adenosylcobalamin into the Intestine (MAR06884)
   cobamide-coenzyme [extracellular] => cobamide-coenzyme [cytosol]
   Genes: CUBN and CBLIF and AMN
   Evidence: PMID 19832808 Closed in the default model.

3753. Transport of Glycylproline by the Apical Pept1 Amino Acid Transporters (MAR06913)
   H+ [extracellular] + Glycylproline [extracellular] => H+ [cytosol] + Glycylproline [cytosol]
   Genes: SLC15A1
   Evidence: PMID 7858848, 14965252, 14977407, 10330047 Closed in the default model.

3754. Transport of Glycylproline (MAR10486)
   Glycylproline [cytosol] <=> Glycylproline [extracellular]
   Evidence: PMID 24870542

3755. Transport of Leucylleucine by the Apical Pept1 Amino Acid Transporters (MAR07150)
   H+ [extracellular] + Leucylleucine [extracellular] => H+ [cytosol] + Leucylleucine [cytosol]
   Genes: SLC15A1
   Evidence: PMID 7858848, 14965252, 14977407, 10330047 Closed in the default model.

3756. Transport of Leucylleucine, Reversible (MAR10485)
   Leucylleucine [cytosol] <=> Leucylleucine [extracellular]
   Evidence: PMID 24870542

3757. Transport of Prolylglycine by the Apical Pept1 Amino Acid Transporters (MAR07192)
   H+ [extracellular] + L-Prolinylglycine [extracellular] => H+ [cytosol] + L-Prolinylglycine [cytosol]
   Genes: SLC15A1
   Evidence: PMID 7858848, 14965252, 14977407, 10330047

3758. Transport of Prolylglycine (MAR10487)
   L-Prolinylglycine [cytosol] => L-Prolinylglycine [extracellular]
   Evidence: PMID 24870542 Closed in the default model.

3759. Vitamin Transport by ABCa4 (MAR09903)
   ATP [cytosol] + H2O [cytosol] + retinal [extracellular] => ADP [cytosol] + H+ [cytosol] + Pi [cytosol] + retinal [cytosol]
   Genes: ABCA4 Closed in the default model.

3760. Transport of Retinal (MAR10483)
   retinal [cytosol] <=> retinal [extracellular]
   Evidence: PMID 24870542

3761. Transport of O-Propanoylcarnitine (MAR09913)
   Na+ [cytosol] + O-propanoylcarnitine [cytosol] => Na+ [extracellular] + O-propanoylcarnitine [extracellular]
   Genes: SLC22A5 Closed in the default model.

3762. Transport of O-Propanoylcarnitine, Sodium Symport (MAR10367)
   O-propanoylcarnitine [cytosol] <=> O-propanoylcarnitine [extracellular]

3763. Transport of O-Propanoylcarnitine (MAR11275)
   O-propanoylcarnitine [extracellular] => O-propanoylcarnitine [cytosol] Closed in the default model.

3764. Transport of 6Z,9Z-Octadecadienoylcarnitine (MAR09914)
   (6Z,9Z)-octadecadienoylcarnitine [cytosol] + Na+ [cytosol] => Na+ [extracellular] + (6Z,9Z)-octadecadienoylcarnitine [extracellular]
   Genes: SLC22A5 Closed in the default model.

3765. Transport of 6Z,9Z-Octadecadienoylcarnitine (MAR11272)
   (6Z,9Z)-octadecadienoylcarnitine [extracellular] <=> (6Z,9Z)-octadecadienoylcarnitine [cytosol]

3766. Transport of L-Oleoylcarnitine (MAR09915)
   Na+ [cytosol] + octadecenoylcarnitine(5) [cytosol] => Na+ [extracellular] + octadecenoylcarnitine(5) [extracellular]
   Genes: SLC22A5 Closed in the default model.

3767. Transport of L-Oleoylcarnitine (MAR11274)
   octadecenoylcarnitine(5) [extracellular] <=> octadecenoylcarnitine(5) [cytosol]

3768. Transport of O-Octadecanoyl-R-Carnitine (MAR09916)
   Na+ [cytosol] + stearoylcarnitine [cytosol] => Na+ [extracellular] + stearoylcarnitine [extracellular]
   Genes: SLC22A5 Closed in the default model.

3769. Transport of O-Octadecanoyl-R-Carnitine (MAR11277)
   stearoylcarnitine [extracellular] <=> stearoylcarnitine [cytosol]

3770. Transport of Palmitoleoyl-Carnitine (MAR09918)
   Na+ [cytosol] + palmitoleoyl-carnitine [cytosol] => Na+ [extracellular] + palmitoleoyl-carnitine [extracellular]
   Genes: SLC22A5 Closed in the default model.

3771. Transport of Palmitoleoyl-Carnitine (MAR11270)
   palmitoleoyl-carnitine [extracellular] <=> palmitoleoyl-carnitine [cytosol]

3772. Transport of Elaidic Carnitine, Sodium Symport (MAR09957), EC 3.1.1.4
   (9E)-octadecenoylcarnitine [cytosol] + Na+ [cytosol] <=> Na+ [extracellular] + (9E)-octadecenoylcarnitine [extracellular]

3773. Transport of Elaidic Carnitine (MAR11269)
   (9E)-octadecenoylcarnitine [extracellular] => (9E)-octadecenoylcarnitine [cytosol] Closed in the default model.

3774. Transport of Elaidic Carnitine by Diffusion (MAR10178)
   (9E)-octadecenoylcarnitine [cytosol] => (9E)-octadecenoylcarnitine [extracellular] Closed in the default model.

3775. Transport of Tetradecanoyl Carnitine, Sodium Symport (MAR09961), EC 3.1.1.4
   Na+ [cytosol] + tetradecenoylcarnitine(5) [cytosol] <=> Na+ [extracellular] + tetradecenoylcarnitine(5) [extracellular]

3776. Transport of Tetradecanoyl Carnitine (MAR11280)
   tetradecenoylcarnitine(5) [extracellular] => tetradecenoylcarnitine(5) [cytosol] Closed in the default model.

3777. Transport of 12-Hydroperoxyeicosa-5, 8, 10, 14-Tetraenoate, by FATP (MAR09962), EC 3.1.1.4
   12(S)-HPETE [cytosol] + ATP [cytosol] + H2O [cytosol] => 12(S)-HPETE [extracellular] + ADP [cytosol] + H+ [cytosol] + Pi [cytosol]
   Evidence: PMID 9831619, 5555776, 23104810 Closed in the default model.

3778. Transport of 12-Hydroperoxyeicosa-5, 8, 10, 14-Tetraenoate, by Diffusion (MAR11569)
   12(S)-HPETE [extracellular] => 12(S)-HPETE [cytosol]
   Evidence: PMID 17494091, 17164132, 8593700

3779. Transport of 15(S)-HPETE, Active Transport (MAR09963), EC 3.1.1.4
   15(S)-HPETE [cytosol] + ATP [cytosol] + H2O [cytosol] => ADP [cytosol] + H+ [cytosol] + Pi [cytosol] + 15(S)-HPETE [extracellular]
   Evidence: PMID 23104810 Closed in the default model.

3780. Transport of 15(S)-HPETE, Diffusion (MAR11570)
   15(S)-HPETE [extracellular] => 15(S)-HPETE [cytosol]
   Evidence: PMID 17494091, 17164132, 8593700

3781. Transport of 5-Amino-4-Oxopentanoate, Proton Symport (MAR09985), EC 3.1.1.4
   5-aminolevulinate [cytosol] + 2 H+ [cytosol] <=> 2 H+ [extracellular] + 5-aminolevulinate [extracellular]
   Evidence: PMID 11752223

3782. 5-Aminolevulinate Transport in via Proton Symport (MAR11307)
   H+ [extracellular] + 5-aminolevulinate [extracellular] => 5-aminolevulinate [cytosol] + H+ [cytosol]
   Evidence: PMID 21749716 Closed in the default model.

3783. Transport of 11, 12-EET, FATP (MAR10146)
   11,12-EET [cytosol] + ATP [cytosol] + H2O [cytosol] => ADP [cytosol] + H+ [cytosol] + Pi [cytosol] + 11,12-EET [extracellular]
   Evidence: PMID 23104810 Closed in the default model.

3784. Transport of 11, 12-EET, Diffusion (MAR11574)
   11,12-EET [extracellular] => 11,12-EET [cytosol]
   Evidence: PMID 17494091, 17164132, 8593700

3785. Transport of 14, 15-EET, Active Transport (MAR10147)
   14,15-EET [cytosol] + ATP [cytosol] + H2O [cytosol] => ADP [cytosol] + H+ [cytosol] + Pi [cytosol] + 14,15-EET [extracellular]
   Evidence: PMID 9831619, 5555776, 23104810 Closed in the default model.

3786. Transport of 14, 15-EET, Diffusion (MAR11575)
   14,15-EET [extracellular] => 14,15-EET [cytosol]
   Evidence: PMID 17494091, 17164132, 8593700

3787. Transport of 12S-HHT, FATP (MAR10154)
   12(S)-HHT [cytosol] + ATP [cytosol] + H2O [cytosol] => ADP [cytosol] + H+ [cytosol] + Pi [cytosol] + 12(S)-HHT [extracellular]
   Evidence: PMID 24653705, 9831619, 5555776, 23104810 Closed in the default model.

3788. Transport of 12S-HHT by Diffusion (MAR11576)
   12(S)-HHT [extracellular] => 12(S)-HHT [cytosol]
   Evidence: PMID 17494091, 17164132, 8593700

3789. Transport of 15-Hydroxy- (8Z, 11Z, 13E)-Eicosatrienoate, Active Transport (MAR10165)
   15(S)-HETrE [cytosol] + ATP [cytosol] + H2O [cytosol] => ADP [cytosol] + H+ [cytosol] + Pi [cytosol] + 15(S)-HETrE [extracellular]
   Evidence: PMID 24653705, 9831619, 5555776, 23104810 Closed in the default model.

3790. Transport of 15-Hydroxy- (8Z, 11Z, 13E)-Eicosatrienoate, Active (MAR11578)
   ATP [cytosol] + H2O [cytosol] + 15(S)-HETrE [extracellular] => 15(S)-HETrE [cytosol] + ADP [cytosol] + H+ [cytosol] + Pi [cytosol]
   Genes: SLC27A5 or SLC27A6 or SLC27A1 or SLC27A2 or SLC27A3 or SLC27A4
   Evidence: PMID 16868315, 17901542, 16357361, 17495600

3791. Transport of 15(S)-HEPE, Active Transport (MAR10171)
   15(S)-HEPE [cytosol] + ATP [cytosol] + H2O [cytosol] => ADP [cytosol] + H+ [cytosol] + Pi [cytosol] + 15(S)-HEPE [extracellular]
   Evidence: PMID 24653705, 9831619, 5555776, 23104810 Closed in the default model.

3792. Transport of 15(S)-HEPE, Diffusion (MAR11579)
   15(S)-HEPE [extracellular] => 15(S)-HEPE [cytosol]
   Evidence: PMID 17494091, 17164132, 8593700

3793. Transport of 14, 15-DIHETE, Active Transport (MAR10173)
   14,15-DiHETE [cytosol] + ATP [cytosol] + H2O [cytosol] => ADP [cytosol] + H+ [cytosol] + Pi [cytosol] + 14,15-DiHETE [extracellular]
   Evidence: PMID 24653705, 9831619, 5555776, 23104810 Closed in the default model.

3794. Transport of 14, 15-DIHETE, Diffusion (MAR11580)
   14,15-DiHETE [extracellular] => 14,15-DiHETE [cytosol]
   Evidence: PMID 17494091, 17164132, 8593700

3795. Malonate Transport, Antiport with Chloride (MAR10361)
   chloride [extracellular] + malonate [cytosol] => chloride [cytosol] + malonate [extracellular]
   Evidence: PMID 3627105 Closed in the default model.

3796. Secretion of P-Cresol Sulfate (MAR10466)
   P-Cresol Sulfate [cytosol] => P-Cresol Sulfate [extracellular]
   Evidence: PMID 21343587 Closed in the default model.

3797. Uptake of P-Cresol Sulfate (MAR10467)
   P-Cresol Sulfate [extracellular] => P-Cresol Sulfate [cytosol]
   Evidence: PMID 21343587 Closed in the default model.

3798. 3-Hydroxycinnamic Acid Uptake (MAR10468)
   3-Hydroxycinnamic Acid [extracellular] => 3-Hydroxycinnamic Acid [cytosol]
   Evidence: PMID 12904817 Closed in the default model.

3799. 3-Hydroxycinanmic Acid Secretion (MAR10469)
   3-Hydroxycinnamic Acid [cytosol] => 3-Hydroxycinnamic Acid [extracellular]
   Evidence: PMID 12904817 Closed in the default model.

3800. 3-Hydroxyphenylpropionic Acid Uptake (MAR10470)
   3-Hydroxyphenylpropionic Acid (3-Hppa) [extracellular] => 3-Hydroxyphenylpropionic Acid (3-Hppa) [cytosol]
   Evidence: PMID 12904817, 12663291 Closed in the default model.

3801. 3-Hydroxyphenylpropionic Acid Secretion (MAR10471)
   3-Hydroxyphenylpropionic Acid (3-Hppa) [cytosol] => 3-Hydroxyphenylpropionic Acid (3-Hppa) [extracellular]
   Evidence: PMID 12904817, 12663291 Closed in the default model.

3802. Transport of L-Normetanephrine (MAR10479)
   normetanephrine [extracellular] => normetanephrine [cytosol]
   Evidence: PMID 24870542 Closed in the default model.

3803. L-Normetanephrine Seceretion via Secretory Vesicle (ATP Driven) (MAR11314)
   2 ATP [cytosol] + 2 H2O [cytosol] + 3 normetanephrine [cytosol] => 2 ADP [cytosol] + 2 H+ [cytosol] + 2 Pi [cytosol] + 3 normetanephrine [extracellular]
   Evidence: PMID 21749716

3804. N-Acetylneuraminate Proton Symport (MAR11308), EC 3.1.4.12
   H+ [extracellular] + N-acetylneuraminate [extracellular] => H+ [cytosol] + N-acetylneuraminate [cytosol]
   Evidence: PMID 21749716 Closed in the default model.